EMBL GEMs Clostridium formicaceticum ATCC 27076: Transport, Inner Membrane
Organism: Clostridium formicaceticum ATCC 27076
98 reactions and 47 genes.
The model file names no subsystems; reactions are grouped by the subsystem or pathway that their identifiers have in BiGG, VMH, KEGG or MetaCyc, so a group may be only a fragment of its pathway.

1. 1,2 diacylglycerol transport via flipping (periplasm to cytoplasm, n-C12:0) (12DGR120tipp)
   1,2-Diacyl-sn-glycerol (didodecanoyl, n-C12:0) [periplasm] => 1,2-Diacyl-sn-glycerol (didodecanoyl, n-C12:0) [cytosol]

2. 1,2 diacylglycerol transport via flipping (periplasm to cytoplasm, n-C14:0) (12DGR140tipp)
   1,2-Diacyl-sn-glycerol (ditetradecanoyl, n-C14:0) [periplasm] => 1,2-Diacyl-sn-glycerol (ditetradecanoyl, n-C14:0) [cytosol]

3. 1,2 diacylglycerol transport via flipping (periplasm to cytoplasm, n-C16:0) (12DGR160tipp)
   1,2-Diacyl-sn-glycerol (dihexadecanoyl, n-C16:0) [periplasm] => 1,2-Diacyl-sn-glycerol (dihexadecanoyl, n-C16:0) [cytosol]

4. 1,2 diacylglycerol transport via flipping (periplasm to cytoplasm, n-C16:1) (12DGR161tipp)
   1,2-Diacyl-sn-glycerol (dihexadec-9-enoyl, n-C16:1) [periplasm] => 1,2-Diacyl-sn-glycerol (dihexadec-9-enoyl, n-C16:1) [cytosol]

5. 1,2 diacylglycerol transport via flipping (periplasm to cytoplasm, n-C18:0) (12DGR180tipp)
   1,2-Diacyl-sn-glycerol (dioctadecanoyl, n-C18:0) [periplasm] => 1,2-Diacyl-sn-glycerol (dioctadecanoyl, n-C18:0) [cytosol]

6. 1,2 diacylglycerol transport via flipping (periplasm to cytoplasm, n-C18:1) (12DGR181tipp)
   1,2-Diacyl-sn-glycerol (dioctadec-11-enoyl, n-C18:1) [periplasm] => 1,2-Diacyl-sn-glycerol (dioctadec-11-enoyl, n-C18:1) [cytosol]

7. (S)-Propane-1,2-diol facilitated transport (periplasm) (12PPDStpp)
   (S)-Propane-1,2-diol [periplasm] <=> (S)-Propane-1,2-diol [cytosol]
   Genes: WP_081562242.1

8. 2-Acyl-sn-glycero-3-phosphoethanolamine (n-C12:0) transporter via facilitated diffusion (periplasm) (2AGPE120tipp)
   2-Acyl-sn-glycero-3-phosphoethanolamine (n-C12:0) [periplasm] => 2-Acyl-sn-glycero-3-phosphoethanolamine (n-C12:0) [cytosol]

9. 2-Acyl-sn-glycero-3-phosphoethanolamine (n-C14:0) transporter via facilitated diffusion (periplasm) (2AGPE140tipp)
   2-Acyl-sn-glycero-3-phosphoethanolamine (n-C14:0) [periplasm] => 2-Acyl-sn-glycero-3-phosphoethanolamine (n-C14:0) [cytosol]

10. 2-Acyl-sn-glycero-3-phosphoethanolamine (n-C14:1) transporter via facilitated diffusion (periplasm) (2AGPE141tipp)
   2-Acyl-sn-glycero-3-phosphoethanolamine (n-C14:1) [periplasm] => 2-Acyl-sn-glycero-3-phosphoethanolamine (n-C14:1) [cytosol]

11. 2-Acyl-sn-glycero-3-phosphoethanolamine (n-C18:1) transporter via facilitated diffusion (periplasm) (2AGPE181tipp)
   2-Acyl-sn-glycero-3-phosphoethanolamine (n-C18:1) [periplasm] => 2-Acyl-sn-glycero-3-phosphoethanolamine (n-C18:1) [cytosol]

12. 2-Acyl-sn-glycero-3-phosphoglycerol (n-C12:0) transporter via facilitated diffusion (periplasm) (2AGPG120tipp)
   2-Acyl-sn-glycero-3-phosphoglycerol (n-C12:0) [periplasm] => 2-Acyl-sn-glycero-3-phosphoglycerol (n-C12:0) [cytosol]

13. 2-Acyl-sn-glycero-3-phosphoglycerol (n-C14:0) transporter via facilitated diffusion (periplasm) (2AGPG140tipp)
   2-Acyl-sn-glycero-3-phosphoglycerol (n-C14:0) [periplasm] => 2-Acyl-sn-glycero-3-phosphoglycerol (n-C14:0) [cytosol]

14. 2-Acyl-sn-glycero-3-phosphoglycerol (n-C14:1) transporter via facilitated diffusion (periplasm) (2AGPG141tipp)
   2-Acyl-sn-glycero-3-phosphoglycerol (n-C14:1) [periplasm] => 2-Acyl-sn-glycero-3-phosphoglycerol (n-C14:1) [cytosol]

15. 2-Acyl-sn-glycero-3-phosphoglycerol (n-C16:0) transporter via facilitated diffusion (periplasm) (2AGPG160tipp)
   2-Acyl-sn-glycero-3-phosphoglycerol (n-C16:0) [periplasm] => 2-Acyl-sn-glycero-3-phosphoglycerol (n-C16:0) [cytosol]

16. 2-Acyl-sn-glycero-3-phosphoglycerol (n-C16:1) transporter via facilitated diffusion (periplasm) (2AGPG161tipp)
   2-Acyl-sn-glycero-3-phosphoglycerol (n-C16:1) [periplasm] => 2-Acyl-sn-glycero-3-phosphoglycerol (n-C16:1) [cytosol]

17. 2-Acyl-sn-glycero-3-phosphoglycerol (n-C18:0) transporter via facilitated diffusion (periplasm) (2AGPG180tipp)
   2-Acyl-sn-glycero-3-phosphoglycerol (n-C18:0) [periplasm] => 2-Acyl-sn-glycero-3-phosphoglycerol (n-C18:0) [cytosol]

18. 2-Acyl-sn-glycero-3-phosphoglycerol (n-C18:1) transporter via facilitated diffusion (periplasm) (2AGPG181tipp)
   2-Acyl-sn-glycero-3-phosphoglycerol (n-C18:1) [periplasm] => 2-Acyl-sn-glycero-3-phosphoglycerol (n-C18:1) [cytosol]

19. 4 hydroxyphenylacetate transport in via proton symport periplasm (4HOXPACt2pp)
   H+ [periplasm] + 4-Hydroxyphenylacetate [periplasm] => H+ [cytosol] + 4-Hydroxyphenylacetate [cytosol]
   Genes: WP_070963699.1 or WP_070968072.1

20. 5-Dehydro-D-gluconate transport via proton symport, reversible (periplasm) (5DGLCNt2rpp)
   5-Dehydro-D-gluconate [periplasm] + H+ [periplasm] <=> 5-Dehydro-D-gluconate [cytosol] + H+ [cytosol]
   Genes: WP_070964829.1

21. O-Acetyl-L-serine export via facilitated transport (ACSERtpp)
   O-Acetyl-L-serine [cytosol] => O-Acetyl-L-serine [periplasm]
   Genes: WP_070971923.1

22. Na+/Acetate symport (periplasm) (ACt4pp)
   Acetate [periplasm] + Sodium [periplasm] <=> Acetate [cytosol] + Sodium [cytosol]
   Genes: WP_070964844.1

23. Adenine transport via proton symport (reversible) (periplasm) (ADEt2rpp)
   Adenine [periplasm] + H+ [periplasm] <=> Adenine [cytosol] + H+ [cytosol]
   Genes: WP_070966097.1

24. D-alanyl-D-alanine (DalaDala) transport via ABC system (periplasm) (ALAALAabcpp)
   ATP [cytosol] + H2O [cytosol] + D-Alanyl-D-alanine [periplasm] => ADP [cytosol] + D-Alanyl-D-alanine [cytosol] + H+ [cytosol] + Phosphate [cytosol]
   Genes: (WP_070963214.1 and WP_070963980.1 and WP_070967380.1 and WP_070972850.1 and WP_081562246.1) or (WP_070963980.1 and WP_070967380.1 and WP_070969690.1 and WP_070971490.1 and WP_070972850.1) or (WP_070963980.1 and WP_070967380.1 and WP_070969690.1 and WP_070972850.1 and WP_081562246.1)

25. L-alanine transport in via sodium symport (periplasm) (ALAt4pp)
   L-Alanine [periplasm] + Sodium [periplasm] => L-Alanine [cytosol] + Sodium [cytosol]
   Genes: WP_070963439.1

26. Arsenite transporter via sodium antiport (periplasm) (ASO3t4pp)
   Arsenite [cytosol] + Sodium [periplasm] => Sodium [cytosol] + Arsenite [periplasm]
   Genes: WP_070966704.1

27. Butanol transport via proton symport (periplasm) (BTOHt2rpp)
   H+ [periplasm] + Butanol [periplasm] <=> H+ [cytosol] + Butanol [cytosol]

28. L-Cysteinylglycine (Cys-Gly) transport via ABC system (periplasm) (CGLYabcpp)
   ATP [cytosol] + H2O [cytosol] + Cys-Gly [periplasm] => ADP [cytosol] + Cys-Gly [cytosol] + H+ [cytosol] + Phosphate [cytosol]
   Genes: (WP_070963214.1 and WP_070963980.1 and WP_070967380.1 and WP_070972850.1 and WP_081562246.1) or (WP_070963980.1 and WP_070967380.1 and WP_070969690.1 and WP_070971490.1 and WP_070972850.1) or (WP_070963980.1 and WP_070967380.1 and WP_070969690.1 and WP_070972850.1 and WP_081562246.1)

29. CO2 transporter via diffusion (periplasm) (CO2tpp)
   CO2 [periplasm] <=> CO2 [cytosol]
   Genes: none (spontaneous)

30. L-cysteine export via facilitated transport (CYStpp)
   L-Cysteine [cytosol] => L-Cysteine [periplasm]
   Genes: WP_070971923.1

31. 2-dehydro-3-deoxy-D-gluconate transport via proton symport, reversible (periplasm) (DDGLCNt2rpp)
   2-Dehydro-3-deoxy-D-gluconate [periplasm] + H+ [periplasm] <=> 2-Dehydro-3-deoxy-D-gluconate [cytosol] + H+ [cytosol]
   Genes: WP_070964806.1 or WP_070969921.1 or WP_070972394.1

32. Ethanol reversible transport via diffusion (periplasm) (ETOHtrpp)
   Ethanol [periplasm] <=> Ethanol [cytosol]
   Genes: none (spontaneous)

33. Fatty-acid--CoA ligase (isovalerate transport via vectoral Co-A coupling) (FACOAL50It2pp)
   ATP [cytosol] + CoA [cytosol] + H+ [periplasm] + 3-Methylbutanoic acid [periplasm] => AMP [cytosol] + H+ [cytosol] + Diphosphate [cytosol] + Isovaleryl-CoA [cytosol]

34. Iron (II) transport via ABC system (GTP) (periplasm) (FE2Gabcpp)
   GTP [cytosol] + H2O [cytosol] + Fe2+ [periplasm] => Fe2+ [cytosol] + GDP [cytosol] + H+ [cytosol] + Phosphate [cytosol]
   Genes: WP_070967325.1

35. Iron (III) transport via ABC system (GTP) (periplasm) (FE3Gabcpp)
   GTP [cytosol] + H2O [cytosol] + Fe3+ [periplasm] => Fe3+ [cytosol] + GDP [cytosol] + H+ [cytosol] + Phosphate [cytosol]
   Genes: WP_070967325.1

36. Enterochelin transport2 via ABC system periplasm (FEENTER2tpp)
   ATP [cytosol] + Enterochelin [cytosol] + H2O [cytosol] => ADP [cytosol] + H+ [cytosol] + Phosphate [cytosol] + Enterochelin [periplasm]
   Genes: WP_070963290.1

37. D-gluconate transport via proton symport, reversible (periplasm) (GLCNt2rpp)
   D-Gluconate [periplasm] + H+ [periplasm] <=> D-Gluconate [cytosol] + H+ [cytosol]
   Genes: WP_070964829.1 or WP_070967558.1 or WP_070971462.1

38. D-glucuronate transport via proton symport, reversible (periplasm) (GLCURt2rpp)
   D-Glucuronate [periplasm] + H+ [periplasm] <=> D-Glucuronate [cytosol] + H+ [cytosol]
   Genes: WP_070969921.1 or WP_070972394.1

39. L-glutamate transport via proton symport, reversible (periplasm) (GLUt2rpp)
   L-Glutamate [periplasm] + H+ [periplasm] <=> L-Glutamate [cytosol] + H+ [cytosol]

40. Na+/glutamate symport (periplasm) (GLUt4pp)
   L-Glutamate [periplasm] + Sodium [periplasm] => L-Glutamate [cytosol] + Sodium [cytosol]
   Genes: WP_070963994.1

41. Glyceraldehyde facilitated diffusion (periplasm) (GLYALDtpp)
   D-Glyceraldehyde [periplasm] <=> D-Glyceraldehyde [cytosol]
   Genes: WP_081562242.1

42. Glycolate transport via proton symport, reversible (periplasm) (GLYCLTt2rpp)
   Glycolate [periplasm] + H+ [periplasm] <=> Glycolate [cytosol] + H+ [cytosol]

43. Glycolate transport via sodium symport (periplasm) (GLYCLTt4pp)
   Glycolate [periplasm] + Sodium [periplasm] => Glycolate [cytosol] + Sodium [cytosol]
   Genes: WP_070964844.1

44. Glycerol transport via channel (periplasm) (GLYCtpp)
   Glycerol [cytosol] <=> Glycerol [periplasm]
   Genes: WP_081562242.1 (can also be spontaneous)

45. Glycine transport in via sodium symport (periplasm) (GLYt4pp)
   Glycine [periplasm] + Sodium [periplasm] => Glycine [cytosol] + Sodium [cytosol]
   Genes: WP_070963439.1

46. Guanine transport in via proton symport (periplasm) (GUAt2pp)
   Guanine [periplasm] + H+ [periplasm] => Guanine [cytosol] + H+ [cytosol]
   Genes: WP_070972960.1

47. H2O transport via diffusion (periplasm) (H2Otpp)
   H2O [periplasm] <=> H2O [cytosol]
   Genes: none (spontaneous)

48. Hydrogen transport diffusion (periplasm) (H2tpp)
   H2 [periplasm] <=> H2 [cytosol]
   Genes: none (spontaneous)

49. Hexanoate transport via proton symport, reversible (periplasm) (HEXt2rpp)
   H+ [periplasm] + Hexanoate (n-C6:0) [periplasm] <=> H+ [cytosol] + Hexanoate (n-C6:0) [cytosol]

50. Hypoxanthine transport in via proton symport (periplasm) (HXANt2pp)
   H+ [periplasm] + Hypoxanthine [periplasm] => H+ [cytosol] + Hypoxanthine [cytosol]
   Genes: WP_070972960.1

51. L-idonate transport via proton symport, reversible (periplasm) (IDONt2rpp), EC 3.6.3
   H+ [periplasm] + L-Idonate [periplasm] <=> H+ [cytosol] + L-Idonate [cytosol]
   Genes: WP_070964829.1

52. L-leucine transport via ABC system (periplasm) (LEUabcpp)
   ATP [cytosol] + H2O [cytosol] + L-Leucine [periplasm] => ADP [cytosol] + H+ [cytosol] + L-Leucine [cytosol] + Phosphate [cytosol]
   Genes: WP_070963794.1 and WP_070963796.1 and WP_070963798.1 and WP_081562183.1

53. Methanol reversible transport via diffusion (periplasm) (MEOHtrpp)
   Methanol [periplasm] <=> Methanol [cytosol]
   Genes: none (spontaneous)

54. Nickel transport out via antiport (periplasm) (NI2t4pp)
   Nickel [cytosol] + H+ [periplasm] + Potassium [periplasm] => H+ [cytosol] + Potassium [cytosol] + Nickel [periplasm]

55. Oxalate:Formate antiporter (periplasm) (OXFOt4pp)
   Formate [cytosol] + Oxalate [periplasm] <=> Oxalate [cytosol] + Formate [periplasm]
   Genes: WP_070964771.1

56. Phosphatidate transport via ABC system (n-C12:0, periplasm) (PA120abcpp)
   ATP [cytosol] + H2O [cytosol] + 1,2-didodecanoyl-sn-glycerol 3-phosphate [cytosol] => ADP [cytosol] + H+ [cytosol] + Phosphate [cytosol] + 1,2-didodecanoyl-sn-glycerol 3-phosphate [periplasm]
   Genes: WP_070968549.1 or WP_070972761.1

57. Phosphatidate transport via ABC system (n-C14:0, periplasm) (PA140abcpp)
   ATP [cytosol] + H2O [cytosol] + 1,2-ditetradecanoyl-sn-glycerol 3-phosphate [cytosol] => ADP [cytosol] + H+ [cytosol] + Phosphate [cytosol] + 1,2-ditetradecanoyl-sn-glycerol 3-phosphate [periplasm]
   Genes: WP_070968549.1 or WP_070972761.1

58. Phosphatidate transport via ABC system (n-C16:0, periplasm) (PA160abcpp)
   ATP [cytosol] + H2O [cytosol] + 1,2-dihexadecanoyl-sn-glycerol 3-phosphate [cytosol] => ADP [cytosol] + H+ [cytosol] + Phosphate [cytosol] + 1,2-dihexadecanoyl-sn-glycerol 3-phosphate [periplasm]
   Genes: WP_070968549.1 or WP_070972761.1

59. Phosphatidate transport via ABC system (n-C16:1, periplasm) (PA161abcpp)
   ATP [cytosol] + H2O [cytosol] + 1,2-dihexadec-9-enoyl-sn-glycerol 3-phosphate [cytosol] => ADP [cytosol] + H+ [cytosol] + Phosphate [cytosol] + 1,2-dihexadec-9-enoyl-sn-glycerol 3-phosphate [periplasm]
   Genes: WP_070968549.1 or WP_070972761.1

60. Phosphatidate transport via ABC system (n-C18:1, periplasm) (PA181abcpp)
   ATP [cytosol] + H2O [cytosol] + 1,2-dioctadec-11-enoyl-sn-glycerol 3-phosphate [cytosol] => ADP [cytosol] + H+ [cytosol] + Phosphate [cytosol] + 1,2-dioctadec-11-enoyl-sn-glycerol 3-phosphate [periplasm]
   Genes: WP_070968549.1 or WP_070972761.1

61. Phosphatidylethanolamine transport via ABC system (n-C12:0, periplasm) (PE120abcpp)
   ATP [cytosol] + H2O [cytosol] + Phosphatidylethanolamine (didodecanoyl, n-C12:0) [cytosol] => ADP [cytosol] + H+ [cytosol] + Phosphate [cytosol] + Phosphatidylethanolamine (didodecanoyl, n-C12:0) [periplasm]
   Genes: WP_070967419.1 or WP_070968549.1 or WP_070972761.1

62. Phosphatidylethanolamine transport via ABC system (n-C14:0, periplasm) (PE140abcpp)
   ATP [cytosol] + H2O [cytosol] + Phosphatidylethanolamine (ditetradecanoyl, n-C14:0) [cytosol] => ADP [cytosol] + H+ [cytosol] + Phosphate [cytosol] + Phosphatidylethanolamine (ditetradecanoyl, n-C14:0) [periplasm]
   Genes: WP_070968549.1 or WP_070972761.1

63. Phosphatidylethanolamine transport via ABC system (n-C14:1, periplasm) (PE141abcpp)
   ATP [cytosol] + H2O [cytosol] + Phosphatidylethanolamine (ditetradec-7-enoyl, n-C14:1) [cytosol] => ADP [cytosol] + H+ [cytosol] + Phosphate [cytosol] + Phosphatidylethanolamine (ditetradec-7-enoyl, n-C14:1) [periplasm]
   Genes: WP_070968549.1 or WP_070972761.1

64. Phosphatidylethanolamine transport via ABC system (n-C16:0, periplasm) (PE160abcpp)
   ATP [cytosol] + H2O [cytosol] + Phosphatidylethanolamine (dihexadecanoyl, n-C16:0) [cytosol] => ADP [cytosol] + H+ [cytosol] + Phosphate [cytosol] + Phosphatidylethanolamine (dihexadecanoyl, n-C16:0) [periplasm]
   Genes: WP_070967419.1 or WP_070968549.1 or WP_070972761.1

65. Phosphatidylethanolamine transport via ABC system (n-C16:1, periplasm) (PE161abcpp)
   ATP [cytosol] + H2O [cytosol] + Phosphatidylethanolamine (dihexadec-9enoyl, n-C16:1) [cytosol] => ADP [cytosol] + H+ [cytosol] + Phosphate [cytosol] + Phosphatidylethanolamine (dihexadec-9enoyl, n-C16:1) [periplasm]
   Genes: WP_070967419.1 or WP_070968549.1 or WP_070972761.1

66. Phosphatidylethanolamine transport via ABC system (n-C18:0, periplasm) (PE180abcpp)
   ATP [cytosol] + H2O [cytosol] + Phosphatidylethanolamine (dioctadecanoyl, n-C18:0) [cytosol] => ADP [cytosol] + H+ [cytosol] + Phosphate [cytosol] + Phosphatidylethanolamine (dioctadecanoyl, n-C18:0) [periplasm]
   Genes: WP_070967419.1 or WP_070968549.1 or WP_070972761.1

67. Phosphatidylethanolamine transport via ABC system (n-C18:1, periplasm) (PE181abcpp)
   ATP [cytosol] + H2O [cytosol] + Phosphatidylethanolamine (dioctadec-11-enoyl, n-C18:1) [cytosol] => ADP [cytosol] + H+ [cytosol] + Phosphate [cytosol] + Phosphatidylethanolamine (dioctadec-11-enoyl, n-C18:1) [periplasm]
   Genes: WP_070967419.1 or WP_070968549.1 or WP_070972761.1

68. Phosphatidylglycerol transport via ABC system (n-C12:0, periplasm) (PG120abcpp)
   ATP [cytosol] + H2O [cytosol] + Phosphatidylglycerol (didodecanoyl, n-C12:0) [cytosol] => ADP [cytosol] + H+ [cytosol] + Phosphate [cytosol] + Phosphatidylglycerol (didodecanoyl, n-C12:0) [periplasm]
   Genes: WP_070968549.1 or WP_070972761.1

69. Phosphatidylglycerol transport via ABC system (n-C14:0, periplasm) (PG140abcpp)
   ATP [cytosol] + H2O [cytosol] + Phosphatidylglycerol (ditetradecanoyl, n-C14:0) [cytosol] => ADP [cytosol] + H+ [cytosol] + Phosphate [cytosol] + Phosphatidylglycerol (ditetradecanoyl, n-C14:0) [periplasm]
   Genes: WP_070968549.1 or WP_070972761.1

70. Phosphatidylglycerol transport via ABC system (n-C14:1, periplasm) (PG141abcpp)
   ATP [cytosol] + H2O [cytosol] + Phosphatidylglycerol (ditetradec-7-enoyl, n-C14:1) [cytosol] => ADP [cytosol] + H+ [cytosol] + Phosphate [cytosol] + Phosphatidylglycerol (ditetradec-7-enoyl, n-C14:1) [periplasm]
   Genes: WP_070968549.1 or WP_070972761.1

71. Phosphatidylglycerol transport via ABC system (n-C16:0, periplasm) (PG160abcpp)
   ATP [cytosol] + H2O [cytosol] + Phosphatidylglycerol (dihexadecanoyl, n-C16:0) [cytosol] => ADP [cytosol] + H+ [cytosol] + Phosphate [cytosol] + Phosphatidylglycerol (dihexadecanoyl, n-C16:0) [periplasm]
   Genes: WP_070968549.1 or WP_070972761.1

72. Phosphatidylglycerol transport via ABC system (n-C16:1, periplasm) (PG161abcpp)
   ATP [cytosol] + H2O [cytosol] + Phosphatidylglycerol (dihexadec-9-enoyl, n-C16:1) [cytosol] => ADP [cytosol] + H+ [cytosol] + Phosphate [cytosol] + Phosphatidylglycerol (dihexadec-9-enoyl, n-C16:1) [periplasm]
   Genes: WP_070968549.1 or WP_070972761.1

73. Phosphatidylglycerol transport via ABC system (n-C18:0, periplasm) (PG180abcpp)
   ATP [cytosol] + H2O [cytosol] + Phosphatidylglycerol (dioctadecanoyl, n-C18:0) [cytosol] => ADP [cytosol] + H+ [cytosol] + Phosphate [cytosol] + Phosphatidylglycerol (dioctadecanoyl, n-C18:0) [periplasm]
   Genes: WP_070968549.1 or WP_070972761.1

74. Phosphatidylglycerol transport via ABC system (n-C18:1, periplasm) (PG181abcpp)
   ATP [cytosol] + H2O [cytosol] + Phosphatidylglycerol (dioctadec-11-enoyl, n-C18:1) [cytosol] => ADP [cytosol] + H+ [cytosol] + Phosphate [cytosol] + Phosphatidylglycerol (dioctadec-11-enoyl, n-C18:1) [periplasm]
   Genes: WP_070968549.1 or WP_070972761.1

75. Phosphatidylglycerophosphate transport via ABC system (n-C12:0, periplasm) (PGP120abcpp)
   ATP [cytosol] + H2O [cytosol] + Phosphatidylglycerophosphate (didodecanoyl, n-C12:0) [cytosol] => ADP [cytosol] + H+ [cytosol] + Phosphate [cytosol] + Phosphatidylglycerophosphate (didodecanoyl, n-C12:0) [periplasm]
   Genes: WP_070967419.1 or WP_070968549.1 or WP_070972761.1

76. Phosphatidylglycerophosphate transport via ABC system (n-C14:0, periplasm) (PGP140abcpp)
   ATP [cytosol] + H2O [cytosol] + Phosphatidylglycerophosphate (ditetradecanoyl, n-C14:0) [cytosol] => ADP [cytosol] + H+ [cytosol] + Phosphate [cytosol] + Phosphatidylglycerophosphate (ditetradecanoyl, n-C14:0) [periplasm]
   Genes: WP_070968549.1 or WP_070972761.1

77. Phosphatidylglycerophosphate transport via ABC system (n-C16:0, periplasm) (PGP160abcpp)
   ATP [cytosol] + H2O [cytosol] + Phosphatidylglycerophosphate (dihexadecanoyl, n-C16:0) [cytosol] => ADP [cytosol] + H+ [cytosol] + Phosphate [cytosol] + Phosphatidylglycerophosphate (dihexadecanoyl, n-C16:0) [periplasm]
   Genes: WP_070967419.1 or WP_070968549.1 or WP_070972761.1

78. Phosphatidylglycerophosphate transport via ABC system (n-C16:1, periplasm) (PGP161abcpp)
   ATP [cytosol] + H2O [cytosol] + Phosphatidylglycerophosphate (dihexadec-9-enoyl, n-C16:1) [cytosol] => ADP [cytosol] + H+ [cytosol] + Phosphate [cytosol] + Phosphatidylglycerophosphate (dihexadec-9-enoyl, n-C16:1) [periplasm]
   Genes: WP_070967419.1 or WP_070968549.1 or WP_070972761.1

79. Phosphatidylglycerophosphate transport via ABC system (n-C18:0, periplasm) (PGP180abcpp)
   ATP [cytosol] + H2O [cytosol] + Phosphatidylglycerophosphate (dioctadecanoyl, n-C18:0) [cytosol] => ADP [cytosol] + H+ [cytosol] + Phosphate [cytosol] + Phosphatidylglycerophosphate (dioctadecanoyl, n-C18:0) [periplasm]
   Genes: WP_070967419.1 or WP_070968549.1 or WP_070972761.1

80. Phosphatidylglycerophosphate transport via ABC system (n-C18:1, periplasm) (PGP181abcpp)
   ATP [cytosol] + H2O [cytosol] + Phosphatidylglycerophosphate (dioctadec-11-enoyl, n-C18:1) [cytosol] => ADP [cytosol] + H+ [cytosol] + Phosphate [cytosol] + Phosphatidylglycerophosphate (dioctadec-11-enoyl, n-C18:1) [periplasm]
   Genes: WP_070967419.1 or WP_070968549.1 or WP_070972761.1

81. Protoheme transport via ABC system (periplasm) (PHEMEabcpp), EC 3.6.3.41
   ATP [cytosol] + H2O [cytosol] + Protoheme [cytosol] => ADP [cytosol] + H+ [cytosol] + Phosphate [cytosol] + Protoheme [periplasm]
   Genes: WP_070969420.1 and WP_070969423.1 and WP_081562255.1

82. Inorganic diphosphatase (one proton translocation) (periplasm) (PPA_1pp), EC 3.6.1.1
   H2O [cytosol] + Diphosphate [cytosol] => 2 Phosphate [cytosol] + H+ [periplasm]
   Genes: WP_070972229.1

83. Na+/Propionate symporter (periplasm) (PPAt4pp)
   Sodium [periplasm] + Propionate (n-C3:0) [periplasm] => Sodium [cytosol] + Propionate (n-C3:0) [cytosol]

84. Salmochelin S4 transport via ABC system periplasm (SALCHS4abcpp)
   ATP [cytosol] + H2O [cytosol] + Salmochelin-S4 [cytosol] => ADP [cytosol] + H+ [cytosol] + Phosphate [cytosol] + Salmochelin-S4 [periplasm]
   Genes: WP_070963290.1

85. L-serine reversible transport via proton symport (periplasm) (SERt2rpp)
   H+ [periplasm] + L-Serine [periplasm] <=> H+ [cytosol] + L-Serine [cytosol]

86. L-serine via sodium symport (periplasm) (SERt4pp)
   Sodium [periplasm] + L-Serine [periplasm] => Sodium [cytosol] + L-Serine [cytosol]
   Genes: WP_070968490.1

87. Toluene transport via diffusion (TOLtpp)
   Toluene [periplasm] <=> Toluene [cytosol]

88. Urea transport via facilitate diffusion (periplasm) (UREAtpp)
   Urea [periplasm] <=> Urea [cytosol]
   Genes: WP_081562242.1

89. L-valine reversible transport via proton symport (periplasm) (VALt2rpp)
   H+ [periplasm] + L-Valine [periplasm] <=> H+ [cytosol] + L-Valine [cytosol]

90. L-xylulose transport in via proton symport (periplasm) (XYLUt2pp)
   H+ [periplasm] + L-Xylulose [periplasm] => H+ [cytosol] + L-Xylulose [cytosol]
   Genes: WP_070967027.1 and WP_070973122.1 and WP_081562298.1

91. Arsenate reversible transport via symport (periplasm) (ASO4rt2rpp)
   H+ [periplasm] + Arsenate [periplasm] <=> Arsenate [cytosol] + H+ [cytosol]

92. Arsenate transporter via sodium antiport (periplasm) (ASO4t4pp)
   Arsenate [cytosol] + Sodium [periplasm] => Sodium [cytosol] + Arsenate [periplasm]
   Genes: WP_070966704.1

93. D-arabinose transport via proton symport (periplasm) (DARBt2rpp)
   H+ [periplasm] + D Arabinose [periplasm] => H+ [cytosol] + D Arabinose [cytosol]

94. D-arabinose transport via proton antiport (periplasm) (DARBt3ipp)
   H+ [periplasm] + D Arabinose [cytosol] => H+ [cytosol] + D Arabinose [periplasm]
   Genes: WP_070963281.1

95. Glutathione export via ABC system (cytoplasm to periplasm) (GTHRDabc2pp)
   ATP [cytosol] + Reduced glutathione [cytosol] + H2O [cytosol] => ADP [cytosol] + H+ [cytosol] + Phosphate [cytosol] + Reduced glutathione [periplasm]

96. Reduced glutathione via ABC system (periplasm) (GTHRDabcpp)
   ATP [cytosol] + H2O [cytosol] + Reduced glutathione [periplasm] => ADP [cytosol] + Reduced glutathione [cytosol] + H+ [cytosol] + Phosphate [cytosol]
   Genes: WP_070963202.1 and WP_070963208.1 and WP_070963391.1 and WP_081561936.1

97. L-threonine efflux transport via proton antiport (periplasm) (THRt2pp)
   L-Threonine [cytosol] + H+ [periplasm] => H+ [cytosol] + L-Threonine [periplasm]
   Genes: WP_070971173.1

98. L-threonine  via sodium symport (periplasm) (THRt4pp)
   Sodium [periplasm] + L-Threonine [periplasm] => Sodium [cytosol] + L-Threonine [cytosol]
   Genes: WP_070968490.1